Glycine, serine and threonine metabolism in Orientia tsutsugamushi str. Boryong
Subsystem of 357244.4 (emmamglass/PATHGENN), a genome-scale metabolic model of Orientia tsutsugamushi str. Boryong. It holds 9 reactions and 9 genes.
The model file names no subsystems; reactions are grouped by the subsystem or pathway that their identifiers have in BiGG, VMH, KEGG or MetaCyc, so a group may be only a fragment of its pathway.
Gene identifiers with a prefix, such as hae:halTADL_2309, appear to be sequence matches in KEGG and can belong to other species.

1. S-Aminomethyldihydrolipoylprotein:(6S)-Tetrahydrofolate Aminomethyltransferase (Ammonia-Forming) (rxn06600_c), EC 2.1.2.10
   S-Aminomethyldihydrolipoylprotein + Tetrahydrofolate <-> Dihydrolipolprotein + NH3 + 5-10-Methylenetetrahydrofolate  (cytosol)
   Genes: hae:halTADL_2309

2. 5,10-Methylenetetrahydrofolate:glycine hydroxymethyltransferase (rxn38130_c), EC 2.1.2.1
   L-Serine + Tetrahydrofolate <-> H2O + Glycine + 5-10-Methylenetetrahydrofolate  (cytosol)
   Genes: ots:OTBS_0253

3. 5-aminolevulinate synthase (rxn30135_c), EC 2.3.1.37
   Glycine + H+ + Succinyl-CoA <-> CoA + CO2 + 5-Aminolevulinate  (cytosol)
   Genes: ots:OTBS_0349

4. dihydrolipoylprotein:NAD+ oxidoreductase (rxn30386_c), EC 1.8.1.4
   NAD + Dihydrolipolprotein <-> Lipoylprotein + NADH + H+  (cytosol)
   Genes: ots:OTBS_0019

5. L-serine dehydratase (rxn30143_c), EC 4.3.1.19
   L-Threonine -> NH3 + 2-Oxobutyrate  (cytosol)
   Genes: rpr:RP449

6. L-Serine Ammonia-Lyase (rxn32961_c), EC 4.2.1.13, 4.3.1.17, 4.3.1.19
   L-Serine -> Pyruvate + NH3  (cytosol)
   Genes: rpr:RP449

7. Aspartate Kinase (rxn27724_c), EC 2.7.2.4
   ATP + L-Aspartate <-> ADP + 4-Phospho-L-aspartate  (cytosol)
   Genes: ots:OTBS_1537

8. Aspartate-Semialdehyde Dehydrogenase (rxn33374_c), EC 1.2.1.11
   4-Phospho-L-aspartate + NADPH + H+ <-> L-Aspartate4-semialdehyde + NADP + Phosphate  (cytosol)
   Genes: kci:CKCE_0405 or ots:OTBS_1798

9. Cdp-Diacylglycerol:L-Serine 3-Phosphatidyltransferase (rxn06044_c), EC 2.7.8.8
   L-Serine + CDP-diacylglycerol <-> CMP + H+ + ps_BS  (cytosol)
   Genes: ots:OTBS_0146